Xenobiotics metabolism in Helicobacter pylori 8A3
Subsystem of AGORA2 Helicobacter pylori 8A3, a genome-scale metabolic model of Helicobacter pylori 8A3, version 2.01. It holds 17 reactions and 8 genes.
Reactions are grouped by the subsystem they have in other AGORA2 strains.

1. alcophosphamide:NAD+ oxidoreductase
   Aldophosphamide + H+ + NADH <-> Alcophosphamide + NAD+  (cytoplasm)
   Genes: HP8A3_RS04460

2. 2-carboxybenzaldehyde dehydrogenase
   H2O + NAD+ + o-Formylbenzoic acid <-> 2 H+ + NADH + Phthalate  (cytoplasm)
   Genes: WP_000860852.1 or HP8A3_RS04215

3. cis-3-Chloro-2-propene-1-ol:NAD+ oxidoreductase
   cis-3-Chloro-2-propene-1-ol + NAD+ <-> cis-3-Chloroallyl aldehyde + H+ + NADH  (cytoplasm)
   Genes: HP8A3_RS04460

4. 5-deoxy-5-fluorocytidine aminohydrolase
   5-Deoxy-5-fluorocytidine + H2O + H+ <-> 5-Deoxy-5-fluorouridine + Ammonium  (cytoplasm)
   Genes: HP8A3_RS03445

5. formaldehyde:NAD+ oxidoreductase (mycothiol-formylating)
   formaldehyde + Mycothiol + NAD+ <-> H+ + NADH + S-Formylmycothiol  (cytoplasm)
   Genes: HP8A3_RS04215 or WP_000860852.1

6. Trichloroethanol:NAD+ Oxidoreductase, EC 1.1.1.1
   Chloral Hydrate + H+ + NADH -> Trichloroethanol + H2O + NAD+  (cytoplasm)
   Genes: HP8A3_RS04460

7. 4-Hydroxymethylsalicylaldehyde: NAD+ Oxidoreductase
   2-Hydroxy-4-hydroxymethyl-benzaldehyde + H2O + NAD+ <-> 4-Hydroxymethylsalicylate + 2 H+ + NADH  (cytoplasm)
   Genes: HP8A3_RS04215 or WP_000860852.1

8. 1-Hydroxy-2-naphthaldehyde: NAD+ Oxidoreductase
   1-Hydroxy-2-naphthaldehyde + H2O + NAD+ <-> 1-Hydroxy-2-naphthoate + 2 H+ + NADH  (cytoplasm)
   Genes: HP8A3_RS04215 or WP_000860852.1

9. 4-hydroxy-5-phenyltetrahydro-1,3-oxazin-2-one:NAD+ oxidoreductase
   4-Hydroxy-5-phenyltetrahydro-1,3-oxazin-2-one + NAD+ <-> 5-Phenyl-1,3-oxazinane-2,4-dione + H+ + NADH  (cytoplasm)
   Genes: HP8A3_RS04460

10. ATP:5-methyldeoxycytidine-5-phosphate phosphotransferase
   ATP + Deoxy-5-methylcytidylate <-> 5-Methyldeoxycytidine diphosphate + ADP  (cytoplasm)
   Genes: WP_001148049.1

11. 3-Methylsalicylaldehyde: NAD+ Oxidoreductase
   H2O + 2-Hydroxy-3-methylbenzaldehyde + NAD+ <-> 3-Methylsalicylate + 2 H+ + NADH  (cytoplasm)
   Genes: HP8A3_RS04215 or WP_000860852.1

12. 1-Naphthaldehyde: NAD+ Oxidoreductase
   1-Naphthaldehyde + H2O + NAD+ <-> alpha-Naphthoic acid + 2 H+ + NADH  (cytoplasm)
   Genes: WP_000860852.1 or HP8A3_RS04215

13. 2-Naphthaldehyde: NAD+ Oxidoreductase
   2-Naphthaldehyde + H2O + NAD+ <-> beta-Naphthoic acid + 2 H+ + NADH  (cytoplasm)
   Genes: HP8A3_RS04215 or WP_000860852.1

14. 2-phenyl-1,3-propanediol monocarbamate:NAD+ oxidoreductase
   2-Phenyl-1,3-propanediol monocarbamate + NAD+ <-> 3-Carbamoyl-2-phenylpropionaldehyde + H+ + NADH  (cytoplasm)
   Genes: HP8A3_RS04460

15. trans-3-Chloro-2-propene-1-ol:NAD+ oxidoreductase
   NAD+ + trans-3-Chloro-2-propene-1-ol <-> H+ + NADH + trans-3-Chloroallyl aldehyde  (cytoplasm)
   Genes: HP8A3_RS04460

16. 6-thioinosine 5-monophosphate:NAD+ oxidoreductase
   6-Thioinosine 5-monophosphate + H2O + NAD+ <-> 6-Thioxanthine 5-monophosphate + H+ + NADH  (cytoplasm)
   Genes: WP_001221729.1

17. ATP:viomycin O-phosphotransferase
   ATP + Viomycin <-> ADP + H+ + O-Phosphoviomycin  (cytoplasm)
   Genes: HP8A3_RS08000 or WP_001279239.1

Genes: HP8A3_RS04460, WP_000860852.1, HP8A3_RS04215, HP8A3_RS03445, WP_001148049.1, WP_001221729.1, HP8A3_RS08000, WP_001279239.1